One subsystem of 1496.3082.PATRIC.KEGGprot.bhi (csbl/cdifficile_diet_interactions), a genome-scale metabolic model of an organism or community that the file does not name: 3 reactions and 4 genes.
The model file names no subsystems; reactions are grouped by the subsystem or pathway that their identifiers have in BiGG, VMH, KEGG or MetaCyc, so a group may be only a fragment of its pathway.
Identifiers like cdf:CD630_00460 are KEGG genes, often of other species, which seem to stand in for this genome's matching genes.

1. ATP:lipoate adenylyltransferase, EC 2.7.7.63
   ATP + (R)-Lipoic acid → PPi + Lipoyl-AMP  (cytosol)
   Genes: cdf:CD630_00460 or cdf:CD630_07330 or cdf:CD630_16540

2. rxn07585, EC 2.7.7.63
   Lipoyl-AMP + Apoprotein ⇌ Protein N6-(lipoyl)lysine + AMP + 2 H+  (cytosol)
   Genes: cdf:CD630_00460 or cdf:CD630_07330 or cdf:CD630_16540

3. octanoyl-[acp]:protein N6-octanoyltransferase, EC 2.3.1.181
   Apoprotein + Octanoyl-ACP ⇌ Protein N6-(octanoyl)lysine + H+ + ACP  (cytosol)
   Genes: bdo:EL88_08185

Genes: cdf:CD630_00460, cdf:CD630_07330, cdf:CD630_16540, bdo:EL88_08185

Subsystem: Lipoic acid metabolism